Propanoate metabolism in Streptococcus agalactiae BSU165
Subsystem of AGORA2 Streptococcus agalactiae BSU165, a genome-scale metabolic model of Streptococcus agalactiae BSU165, version 2.01. It holds 10 reactions and 18 genes.

reaction | equation | compartment | EC | gene rule | PMID
2-Hydroxybutyrate:NAD+ Oxidoreductase | 2-Hydroxybutyrate + NAD+ ⇌ 2-Oxobutanoate + H+ + NADH | cytosol | 1.1.1.27 | SAG0106_RS118745 or QOR44_RS04470 or WP_000197060.1 or SAG0106_RS117185 | -
2-Oxobutanoate formate lyase | 2-Oxobutanoate + CoA → Formate + Propanoyl-CoA | cytosol | 2.3.1.54 | SAG0106_RS121965 or SAG0106_RS120155 | -
Propanoyl-CoA:acetyl-CoA C-acyltransferase | choloyl-CoA(4-) + Propanoyl-CoA ⇌ 3alpha,7alpha,12alpha-trihydroxy-24-oxo-5beta-cholestan-26-oyl-CoA(4-) + CoA | cytosol | - | WP_000136508.1 | -
Phosphate acetyltransferase | phosphate + Propanoyl-CoA → CoA + Propanoyl phosphate | cytosol | 2.3.1.8 | SAG0106_RS112740 or WP_032455382.1 | -
Propionate kinase | ADP + Propanoyl phosphate ⇌ ATP + Propionate | cytosol | 2.7.2.1 | WP_000047534.1 or SAG0106_RS111960 | -
S 2 Methyl 3 oxopropanoyl CoA pyruvate carboxyltransferase | (S)-methylmalonyl-CoA(5-) + Pyruvate ⇌ Oxaloacetate + Propanoyl-CoA | cytosol | - | SAG0106_RS112955 or WP_001016473.1 | -
Malonyl CoA pyruvate carboxytransferase | Malonyl-CoA + Pyruvate ⇌ Acetyl-CoA + Oxaloacetate | cytosol | - | SAG0106_RS112955 or WP_001016473.1 | -
Acetoacetyl Coenzyme A:Acetate Coa-Transferase | Acetoacetate + ATP + CoA → Acetoacetyl-CoA + AMP + Diphosphate | cytosol | 6.2.1.16 | unknown gene and (QOR44_RS02590 or SAG0106_RS114120) | -
ATP:branched-chain-fatty-acid 1-phosphotransferase | ATP + H+ + Isobutyrate, 2-Methylpropanoate ⇌ 2-Methylpropanoyl phosphate + ADP | cytosol | - | QOR44_RS01920 | -
3-Oxopropanoate:NADP+ oxidoreductase (decarboxylating, CoA-acetylating) | CoA + 3-oxopropanoate + NADP+ ⇌ H+ + Malonyl-CoA + NADPH | cytosol | - | SAG0106_RS112920 or WP_000542446.1 | -

Genes: SAG0106_RS118745, QOR44_RS04470, WP_000197060.1, SAG0106_RS117185, QOR44_RS02590, SAG0106_RS114120, QOR44_RS01920, SAG0106_RS112955, WP_001016473.1, SAG0106_RS112920, WP_000542446.1, SAG0106_RS121965, SAG0106_RS120155, WP_000047534.1, SAG0106_RS111960, WP_000136508.1, SAG0106_RS112740, WP_032455382.1